Path2Models BMID000000141955: Glucosinolate biosynthesis
Organism: Helicobacter hepaticus (strain ATCC 51449 / 3B1)
3 reactions and 2 genes.
The model assigns no subsystems; reactions are grouped by the KEGG pathway of their KEGG reaction, so a group may be only a fragment of its pathway. Arrows are two-way because the pipeline did not curate directions.

1. L-Valine:2-oxoglutarate aminotransferase (MNXR32586_i), EC 2.6.1.42, 2.6.1.6
   3-methyl-2-oxobutanoate + L-glutamate ⇌ L-valine zwitterion + 2-oxoglutarate  (intracellular)
   Genes: HH0451 or MetaCyc_GHUA_467_MONOMER

2. L-Isoleucine:2-oxoglutarate aminotransferase (MNXR31743_i), EC 2.6.1.42, 2.6.1.67
   2-oxoglutarate + L-isoleucine zwitterion ⇌ (S)-3-methyl-2-oxovalerate + L-glutamate  (intracellular)
   Genes: HH0451 or MetaCyc_GHUA_467_MONOMER

3. L-Leucine:2-oxoglutarate aminotransferase (MNXR31792_i), EC 2.6.1.42, 2.6.1.6, 2.6.1.67
   4-methyl-2-oxopentanoate + L-glutamate ⇌ L-leucine zwitterion + 2-oxoglutarate  (intracellular)
   Genes: HH0451 or MetaCyc_GHUA_467_MONOMER

Genes: HH0451, MetaCyc_GHUA_467_MONOMER